Riboflavin metabolism in an organism or community that the file does not name
Subsystem of unknown_taxon_SEED_model (freiburgermsu/CommScores), a genome-scale metabolic model of an organism or community that the file does not name. It holds 10 reactions and 14 genes.
The model file names no subsystems; reactions are grouped by the subsystem or pathway that their identifiers have in BiGG, VMH, KEGG or MetaCyc, so a group may be only a fragment of its pathway.

reaction | equation | compartment | EC | gene rule | PMID
D ribulose 5 phosphate formate lyase L 3 4 dihydroxybutan 2 one 4 phosphate forming | D-Ribulose5-phosphate -> Formate + H+ + 3-4-dihydroxy-2-butanone4-phosphate | cytosol | 4.1.99.12 | CF_S4_assembly.RAST.CDS.2565 or CF_S4_assembly.RAST.CDS.2565_mRNA | -
5 amino 6 D ribitylaminouracil butanedionetransferase | 4--1-D-Ribitylamino-5-aminouracil + 3-4-dihydroxy-2-butanone4-phosphate -> 2 H2O + Phosphate + H+ + 6-7-Dimethyl-8--1-D-ribityllumazine | cytosol | 2.5.1.78 | CF_S4_assembly.RAST.CDS.1113 or CF_S4_assembly.RAST.CDS.1113_mRNA | -
6 7 Dimethyl 8 1 D ribityllumazine 6 7 dimethyl 8 1 D ribityllumazine 2 3 butanediyltransferase | H+ + 2 6-7-Dimethyl-8--1-D-ribityllumazine -> Riboflavin + 4--1-D-Ribitylamino-5-aminouracil | cytosol | 2.5.1.9 | CF_S4_assembly.RAST.CDS.746 or CF_S4_assembly.RAST.CDS.746_mRNA | -
ATP:riboflavin 5'-phosphotransferase | ATP + Riboflavin <-> ADP + FMN + H+ | cytosol | 2.7.1.26 | CF_S4_assembly.RAST.CDS.2406 | -
ATP:FMN adenylyltransferase | ATP + FMN -> PPi + FAD | cytosol | 2.7.7.2 | CF_S4_assembly.RAST.CDS.2406 | -
GTP 7 8 8 9 dihydrolase diphosphate forming | 3 H2O + GTP -> PPi + Formate + 3 H+ + 2,5-Diamino-6-(5'-phosphoribosylamino)-4-pyrimidineone | cytosol | 3.5.4.25 | CF_S4_assembly.RAST.CDS.4219 or CF_S4_assembly.RAST.CDS.4219_mRNA | -
2 5 Diamino 6 hydroxy 4 5 phosphoribosylamino pyrimidine 2 aminohydrolase | H2O + H+ + 2,5-Diamino-6-(5'-phosphoribosylamino)-4-pyrimidineone -> NH3 + 5-Amino-6--5-phosphoribosylaminouracil | cytosol | 3.5.4.26 | CF_S4_assembly.RAST.CDS.1112 | -
5-amino-6-(5-phosphoribitylamino)uracil:NADP+ 1'-oxidoreductase | NADP + 5-Amino-6--5-phosphoribitylaminouracil <-> NADPH + H+ + 5-Amino-6--5-phosphoribosylaminouracil | cytosol | 1.1.1.193 | CF_S4_assembly.RAST.CDS.1112 | -
2,5-diamino-6-ribitylamino-4(3H)-pyrimidinone 5'-phosphate deaminase | H2O + H+ + 2,5-diamino-6-ribitylamino-4(3H)-pyrimidinone 5'-phosphate -> NH3 + 5-Amino-6--5-phosphoribitylaminouracil | cytosol | 3.5.4.- | CF_S4_assembly.RAST.CDS.1112 | -
pyrimidine phosphatase | H2O + 5-Amino-6--5-phosphoribitylaminouracil -> Phosphate + 4--1-D-Ribitylamino-5-aminouracil | cytosol | 3.1.3.-, 3.1.3.104 | (CF_S4_assembly.RAST.CDS.3989 or CF_S4_assembly.RAST.CDS.3989_mRNA) and (CF_S4_assembly.RAST.CDS.1783 or CF_S4_assembly.RAST.CDS.1783_mRNA) | -

Genes: CF_S4_assembly.RAST.CDS.2565, CF_S4_assembly.RAST.CDS.2565_mRNA, CF_S4_assembly.RAST.CDS.4219, CF_S4_assembly.RAST.CDS.4219_mRNA, CF_S4_assembly.RAST.CDS.3989, CF_S4_assembly.RAST.CDS.3989_mRNA, CF_S4_assembly.RAST.CDS.1783, CF_S4_assembly.RAST.CDS.1783_mRNA, CF_S4_assembly.RAST.CDS.2406, CF_S4_assembly.RAST.CDS.1113, CF_S4_assembly.RAST.CDS.1113_mRNA, CF_S4_assembly.RAST.CDS.746, CF_S4_assembly.RAST.CDS.746_mRNA, CF_S4_assembly.RAST.CDS.1112